Methionine Metabolism in an organism or community that the file does not name
Subsystem of NdisplodereJUm2807 (maureencarey/paradigm), a genome-scale metabolic model of an organism or community that the file does not name. It holds 4 reactions and 3 genes.
The model file names no subsystems; reactions are grouped by the subsystem or pathway that their identifiers have in BiGG, VMH, KEGG or MetaCyc, so a group may be only a fragment of its pathway.

1. Methionine adenosyltransferase (METAT), EC 2.5.1.6
   ATP + H2O + L-Methionine → S-Adenosyl-L-methionine + Phosphate + Diphosphate  (cytosol)
   Genes: NEDG_00497-t36_1-p1

2. Diphthine synthase (DIPS), EC 2.1.1.98
   S-Adenosyl-L-methionine + 2 3 Carboxy 3 aminopropyl L histidine → S-Adenosyl-L-homocysteine + 2 3 Carboxy 3 methylammonio propyl L histidine + H+  (cytosol)
   Genes: NEDG_00813-t36_1-p1

3. Adenosylhomocysteinase (AHCi), EC 3.3.1.1
   S-Adenosyl-L-homocysteine + H2O → Adenosine + L-Homocysteine  (cytosol)
   Genes: NEDG_01801-t36_1-p1

4. O succinylhomoserine lyase  H2S (SHSL2), EC 2.5.1.-, 2.5.1.48
   Hydrogen sulfide + O-Succinyl-L-homoserine → L-Homocysteine + Succinate  (cytosol)

Genes: NEDG_00497-t36_1-p1, NEDG_01801-t36_1-p1, NEDG_00813-t36_1-p1